A KEGG organism pathway
Organism: Escherichia coli O18:K1 PMV-1 (ExPEC) (Prokaryotes > Bacteria > Enterobacteria > Escherichia)
Derived from the reference map by orthology, which does not show that the pathway is active here.

[Reaction sequence 1 (genes listed for only part of it)]
1) L-Aspartate => 4-Phospho-L-aspartate. ATP + L-Aspartate <=> ADP + 4-Phospho-L-aspartate (R00480, EC 2.7.2.4). Catalysed by aspartate kinase: lysC (ECOPMV1_04404); bifunctional aspartokinase / homoserine dehydrogenase 1: thrA (ECOPMV1_00002); bifunctional aspartokinase / homoserine dehydrogenase 2: metL (ECOPMV1_04339).
2) 4-Phospho-L-aspartate => L-Aspartate 4-semialdehyde. L-Aspartate 4-semialdehyde + Orthophosphate + NADP+ <=> 4-Phospho-L-aspartate + NADPH + H+ (R02291, EC 1.2.1.11). Catalysed by aspartate-semialdehyde dehydrogenase: asd (ECOPMV1_03749).
3) L-Aspartate 4-semialdehyde <=> L-Homoserine. L-Homoserine + NAD+ <=> L-Aspartate 4-semialdehyde + NADH + H+ (R01773, EC 1.1.1.3). Catalysed by bifunctional aspartokinase / homoserine dehydrogenase 1: thrA; bifunctional aspartokinase / homoserine dehydrogenase 2: metL. Alternatively: L-Homoserine + NADP+ <=> L-Aspartate 4-semialdehyde + NADPH + H+ (R01775, EC 1.1.1.3). Catalysed by bifunctional aspartokinase / homoserine dehydrogenase 1: thrA; bifunctional aspartokinase / homoserine dehydrogenase 2: metL.
4) L-Homoserine <=> O-Succinyl-L-homoserine. Succinyl-CoA + L-Homoserine <=> CoA + O-Succinyl-L-homoserine (R01777, EC 2.3.1.46). Catalysed by homoserine O-succinyltransferase/O-acetyltransferase: metA (ECOPMV1_04385).
5) O-Succinyl-L-homoserine => L-Cystathionine. O-Succinyl-L-homoserine + L-Cysteine <=> L-Cystathionine + Succinate (R03260, EC 2.5.1.48). Catalysed by cystathionine gamma-synthase: metB (ECOPMV1_04338).
6) From the product of step 3: L-Homoserine => O-Phospho-L-homoserine. ATP + L-Homoserine <=> ADP + O-Phospho-L-homoserine (R01771, EC 2.7.1.39). Catalysed by homoserine kinase: thrB (ECOPMV1_00003).
7) O-Phospho-L-homoserine => L-Cystathionine. Reaction R13363. No gene is listed for this step.
8) L-Cystathionine => L-Homocysteine. L-Cystathionine + H2O <=> L-Homocysteine + Ammonia + Pyruvate (R01286, EC 4.4.1.13). Catalysed by cysteine-S-conjugate beta-lyase: metC (ECOPMV1_03310); cysteine-S-conjugate beta-lyase: patB (ECOPMV1_01057), malY_1 (ECOPMV1_01717), malY_3 (ECOPMV1_03101).
9) L-Homocysteine => L-Methionine. 5-Methyltetrahydrofolate + L-Homocysteine <=> Tetrahydrofolate + L-Methionine (R00946, EC 2.1.1.13). Catalysed by 5-methyltetrahydrofolate--homocysteine methyltransferase: metH (ECOPMV1_04390). Alternatively: 5-Methyltetrahydropteroyltri-L-glutamate + L-Homocysteine <=> Tetrahydropteroyltri-L-glutamate + L-Methionine (R04405, EC 2.1.1.14). Catalysed by 5-methyltetrahydropteroyltriglutamate--homocysteine methyltransferase: metE (ECOPMV1_04167).

[Reaction sequence 2]
1) L-Serine <=> O-Acetyl-L-serine. L-Serine + Acetyl-CoA <=> O-Acetyl-L-serine + CoA (R00586, EC 2.3.1.30). Catalysed by serine O-acetyltransferase: cysE_2 (ECOPMV1_03943).
2) O-Acetyl-L-serine + Hydrogen sulfide => L-Cysteine. O-Acetyl-L-serine + Hydrogen sulfide <=> L-Cysteine + Acetate (R00897, EC 2.5.1.47). Catalysed by cysteine synthase: cysK (ECOPMV1_02617).

[Reaction sequence 3 (genes listed for only part of it)]
1) L-Methionine => S-Adenosyl-L-methionine. Orthophosphate + Diphosphate + S-Adenosyl-L-methionine <=> ATP + L-Methionine + H2O (R00177, EC 2.5.1.6). Catalysed by S-adenosylmethionine synthetase: metK (ECOPMV1_03215).
2) S-Adenosyl-L-methionine => S-Adenosyl-L-homocysteine. Reaction R10404. No gene is listed for this step.
3) S-Adenosyl-L-homocysteine => S-Ribosyl-L-homocysteine. S-Adenosyl-L-homocysteine + H2O <=> S-Ribosyl-L-homocysteine + Adenine (R00194, EC 3.2.2.9). Catalysed by adenosylhomocysteine nucleosidase: mtnN (ECOPMV1_00165).
4) S-Ribosyl-L-homocysteine => L-Homocysteine. S-Ribosyl-L-homocysteine <=> (S)-4,5-Dihydroxypentane-2,3-dione + L-Homocysteine (R01291, EC 4.4.1.21). Catalysed by S-ribosylhomocysteine lyase: luxS (ECOPMV1_02943).
5) L-Homocysteine => L-Cystathionine. Reaction R10305. No gene is listed for this step.
6) L-Cystathionine <=> L-Cysteine. Reaction R01001. No gene is listed for this step.

[Further reactions]
* S-Adenosyl-L-methionine => S-Adenosylmethioninamine. S-Adenosyl-L-methionine + H+ <=> S-Adenosylmethioninamine + CO2 (R00178, EC 4.1.1.50). Catalysed by S-adenosylmethionine decarboxylase: speD (ECOPMV1_00126).
* S-Adenosylmethioninamine => 5'-Methylthioadenosine. S-Adenosylmethioninamine + Putrescine <=> 5'-Methylthioadenosine + Spermidine (R01920, EC 2.5.1.16). Catalysed by spermidine synthase: speE (ECOPMV1_00127).
* 5'-Methylthioadenosine => 5-Methylthio-D-ribose. 5'-Methylthioadenosine + H2O <=> Adenine + 5-Methylthio-D-ribose (R01401, EC 3.2.2.9). Catalysed by adenosylhomocysteine nucleosidase: mtnN.
* 5'-Methylthioadenosine => S-Methyl-5-thio-D-ribose 1-phosphate. 5'-Methylthioadenosine + Orthophosphate <=> Adenine + S-Methyl-5-thio-D-ribose 1-phosphate (R01402, EC 2.4.2.28). Catalysed by purine-nucleoside/S-methyl-5'-thioadenosine phosphorylase / adenosine deaminase: yfiH (ECOPMV1_02824).
* 4-Methylthio-2-oxobutanoic acid => L-Methionine. 4-Methylthio-2-oxobutanoic acid + L-Glutamate <=> L-Methionine + 2-Oxoglutarate (R07396, EC 2.6.1.57). Catalysed by aromatic-amino-acid transaminase: tyrB (ECOPMV1_04496).
* S-Adenosyl-L-methionine => S-Adenosyl-L-homocysteine. S-Adenosyl-L-methionine + DNA cytosine <=> S-Adenosyl-L-homocysteine + 5-Methylcytosine in DNA (R04858, EC 2.1.1.37). Catalysed by DNA (cytosine-5)-methyltransferase 1: dcm (ECOPMV1_02050).
* L-Homoserine => O-Acetyl-L-homoserine. Acetyl-CoA + L-Homoserine <=> CoA + O-Acetyl-L-homoserine (R01776, EC 2.3.1.31). Catalysed by homoserine O-succinyltransferase/O-acetyltransferase: metA.
* O-Acetyl-L-homoserine => L-Homocysteine. O-Acetyl-L-homoserine + Thiosulfate + Thioredoxin + H+ <=> L-Homocysteine + Sulfite + Thioredoxin disulfide + Acetate (R02026). Catalysed by cystathionine gamma-synthase: metB.
* O-Acetyl-L-homoserine => L-Cystathionine. O-Acetyl-L-homoserine + L-Cysteine <=> L-Cystathionine + Acetate (R03217, EC 2.5.1.48). Catalysed by cystathionine gamma-synthase: metB.
* O-Succinyl-L-homoserine => 2-Oxobutanoate. O-Succinyl-L-homoserine + H2O <=> 2-Oxobutanoate + Succinate + Ammonia (R00999, EC 2.5.1.48). Catalysed by cystathionine gamma-synthase: metB.
* 2-Oxobutanoate <=> (S)-2-Aminobutanoate. (S)-2-Aminobutanoate + 2-Oxoglutarate <=> 2-Oxobutanoate + L-Glutamate (R10991, EC 2.6.1.42). Catalysed by branched-chain amino acid aminotransferase: ilvE (ECOPMV1_04106).
* (S)-2-Aminobutanoate => gamma-L-Glutamyl-L-2-aminobutyrate. ATP + L-Glutamate + (S)-2-Aminobutanoate <=> ADP + Orthophosphate + gamma-L-Glutamyl-L-2-aminobutyrate (R10993, EC 6.3.2.2). Catalysed by glutamate---cysteine ligase: gshA (ECOPMV1_02945).
* O-Succinyl-L-homoserine => L-Homocysteine. O-Succinyl-L-homoserine + Hydrogen sulfide <=> L-Homocysteine + Succinate (R01288, EC 2.5.1.48). Catalysed by cystathionine gamma-synthase: metB.
* L-Cysteine <=> Pyruvate. L-Cysteine + H2O <=> Hydrogen sulfide + Pyruvate + Ammonia (R00782, EC 4.4.1.13). Catalysed by cysteine-S-conjugate beta-lyase: metC; cysteine-S-conjugate beta-lyase: patB, malY_1, malY_3.
* 3-Sulfino-L-alanine => 3-Sulfinylpyruvate. 3-Sulfino-L-alanine + 2-Oxoglutarate <=> 3-Sulfinylpyruvate + L-Glutamate (R02619, EC 2.6.1.1). Catalysed by aspartate aminotransferase: aspC_1 (ECOPMV1_00965).
* Mercaptopyruvate => 3-Mercaptolactate. 3-Mercaptolactate + NAD+ <=> Mercaptopyruvate + NADH + H+ (R03104, EC 1.1.1.27). Catalysed by L-lactate dehydrogenase: ldh (ECOPMV1_04503).
* Mercaptopyruvate => Pyruvate. Mercaptopyruvate + Thioredoxin <=> Hydrogen sulfide + Pyruvate + Thioredoxin disulfide (R03105, EC 2.8.1.2). Catalysed by thiosulfate/3-mercaptopyruvate sulfurtransferase: sseA (ECOPMV1_02706).
* L-Cysteine <=> Mercaptopyruvate. L-Cysteine + 2-Oxoglutarate <=> Mercaptopyruvate + Glutamate (R00896, EC 2.6.1.1). Catalysed by aspartate aminotransferase: aspC_1.
* L-Cysteate <=> 3-Sulfopyruvate. L-Cysteate + 2-Oxoglutarate <=> 3-Sulfopyruvate + L-Glutamate (R02433, EC 2.6.1.1). Catalysed by aspartate aminotransferase: aspC_1.
* L-Cysteine <=> D-Cysteine (R00903, EC 5.1.1.10). Catalysed by amino-acid racemase: ygeA (ECOPMV1_03130).
* D-Cysteine => Pyruvate. D-Cysteine + H2O <=> Hydrogen sulfide + Ammonia + Pyruvate (R01874, EC 4.4.1.15). Catalysed by D-cysteine desulfhydrase: dcyD (ECOPMV1_02009).
* L-Cystine => Thiocysteine. L-Cystine + H2O <=> Pyruvate + Ammonia + Thiocysteine (R02408, EC 4.4.1.13). Catalysed by cysteine-S-conjugate beta-lyase: metC; cysteine-S-conjugate beta-lyase: patB, malY_1, malY_3.
* L-Serine => Dehydroalanine. L-Serine <=> Dehydroalanine + H2O (R00590, EC 4.3.1.17). Catalysed by L-serine dehydratase: sdaA (ECOPMV1_01906), sdaB (ECOPMV1_03054), tdcG (ECOPMV1_03426).
* O-Phospho-L-serine <=> 3-Phosphonooxypyruvate. O-Phospho-L-serine + 2-Oxoglutarate <=> 3-Phosphonooxypyruvate + L-Glutamate (R04173, EC 2.6.1.52). Catalysed by phosphoserine aminotransferase: serC (ECOPMV1_00944).
* 3-Phosphonooxypyruvate <=> 3-Phospho-D-glycerate. 3-Phospho-D-glycerate + NAD+ <=> 3-Phosphonooxypyruvate + NADH + H+ (R01513, EC 1.1.1.95). Catalysed by D-3-phosphoglycerate dehydrogenase / 2-oxoglutarate reductase: serA_1 (ECOPMV1_03098), serA_2 (ECOPMV1_03185).
* O-Phospho-L-serine => L-Cysteine. O-Phospho-L-serine + Hydrogen sulfide <=> L-Cysteine + Orthophosphate (R07274, EC 2.5.1.47). Catalysed by cysteine synthase: cysK.
* O-Acetyl-L-serine => S-Sulfo-L-cysteine. O-Acetyl-L-serine + Thiosulfate <=> S-Sulfo-L-cysteine + Acetate (R03132, EC 2.5.1.144). Catalysed by S-sulfo-L-cysteine synthase (O-acetyl-L-serine-dependent): cysM (ECOPMV1_02623).
* L-Methionine S-oxide => L-Methionine. L-Methionine + Thioredoxin disulfide + H2O <=> L-Methionine S-oxide + Thioredoxin (R02025, EC 1.8.4.14). Catalysed by L-methionine (R)-S-oxide reductase: msrC (ECOPMV1_01923).
* (2R)-3-Sulfolactate <=> 3-Sulfopyruvate. (2R)-3-Sulfolactate + NAD+ <=> 3-Sulfopyruvate + NADH + H+ (R07136, EC 1.1.1.37). Catalysed by malate dehydrogenase: mdh (ECOPMV1_03540).

[Compounds on the reference map, across all species]
S-Adenosyl-L-methionine; S-Adenosyl-L-homocysteine; Pyruvate; L-Alanine; L-Aspartate; Glutathione; Sulfate; L-Serine; L-Methionine; Sulfite; L-Cysteine; 2-Oxobutanoate; L-Homocysteine; 5'-Methylthioadenosine; 3-Phospho-D-glycerate; L-Homoserine; Hydrogen sulfide; Methanethiol; L-Aspartate 4-semialdehyde; L-Cystine; L-Cysteate; 3-Sulfino-L-alanine; D-Cysteine; Mercaptopyruvate; O-Acetyl-L-serine; O-Phospho-L-serine; O-Acetyl-L-homoserine; O-Phospho-L-homoserine; O-Succinyl-L-homoserine; S-Adenosylmethioninamine; 4-Methylthio-2-oxobutanoic acid; 1-Aminocyclopropane-1-carboxylate; L-Homocystine; Thiocysteine; Dehydroalanine; L-Cystathionine; (S)-2-Aminobutanoate; L-Methionine S-oxide; 4-Phospho-L-aspartate; 5-Methylthio-D-ribose; N-Formylmethionine; 3-Phosphonooxypyruvate; S-Inosyl-L-homocysteine; S-Ribosyl-L-homocysteine; S-Methyl-5-thio-D-ribose 1-phosphate; S-Methyl-5-thio-D-ribulose 1-phosphate; Nicotianamine; Aminoacyl-L-methionine; S-Glutathionyl-L-cysteine; 3-Sulfinylpyruvate; 3-Sulfopyruvate; 3-Mercaptolactate; S-Sulfo-L-cysteine; Ethylene; 3-(Methylthio)propanoate; Sulfur dioxide; 1-Deoxy-D-xylulose 5-phosphate; HSO3-; (S)-3-Sulfolactate; (2R)-3-Sulfolactate; 1,2-Dihydroxy-5-(methylthio)pent-1-en-3-one; 2,3-Diketo-5-methylthiopentyl-1-phosphate; 2-Hydroxy-3-keto-5-methylthiopentenyl-1-phosphate; N-Acyl-L-homoserine lactone; 5'-S-Methyl-5'-thioinosine; gamma-L-Glutamyl-L-2-aminobutyrate; Ophthalmate; S-Methyl-1-thio-D-xylulose 5-phosphate

Name of this pathway: Cysteine and methionine metabolism - Escherichia coli O18:K1 PMV-1 (ExPEC)
KEGG pathway ecoi00270
Class: Metabolism > Amino acid metabolism

Cysteine and methionine are sulfur-containing amino acids. Cysteine is synthesized from serine through different pathways in different organism groups. In bacteria and plants, cysteine is converted from serine (via acetylserine) by transfer of hydrogen sulfide. In animals, methionine-derived homocysteine is used as sulfur source and its condensation product with serine (cystathionine) is converted to cysteine. Cysteine is metabolized to pyruvate in multiple routes. Methionine is an essential amino acid, which animals cannot synthesize. In bacteria and plants, methionine is synthesized from aspartate. S-Adenosylmethionine (SAM), synthesized from methionine and ATP, is a methyl group donor in many important transfer reactions including DNA methylation for regulation of gene expression. SAM may also be used to regenerate methionine in the methionine salvage pathway.

[Modules complete in this genome]
* Cysteine biosynthesis, serine => cysteine (M00021)
* Methionine biosynthesis, aspartate => homoserine => methionine (M00017)

[Related pathways]
* Glycolysis / Gluconeogenesis; Alanine, aspartate and glutamate metabolism; Glycine, serine and threonine metabolism; Valine, leucine and isoleucine biosynthesis; Taurine and hypotaurine metabolism; Glutathione metabolism; Pyruvate metabolism; Propanoate metabolism; Pantothenate and CoA biosynthesis; Terpenoid backbone biosynthesis; Sulfur metabolism
